Purine synthesis in Escherichia coli KTE27
Subsystem of AGORA2 Escherichia coli KTE27, a genome-scale metabolic model of Escherichia coli KTE27, version 2.01. It holds 13 reactions and 14 genes.

reaction | equation | compartment | EC | gene rule | PMID
adenylsuccinate lyase | N6-(1,2-Dicarboxyethyl)-AMP <=> AMP + Fumarate | cytosol | 4.3.2.2 | (WP_000423737.1 or WEM_RS18255) or (WEM_RS18255 or WP_000423737.1) | -
adenylosuccinate lyase | (S)-2-[5-Amino-1-(5-phospho-D-ribosyl)imidazole-4-carboxamido]succinate <=> 5-Amino-1-(5-Phospho-D-ribosyl)imidazole-4-carboxamide + Fumarate | cytosol | 4.3.2.2 | (WP_000423737.1 or WEM_RS18255) or (WP_000423737.1 or WEM_RS18255) | -
Phosphoribosylaminoimidazolecarboxamide Formyltransferase | 10-Formyltetrahydrofolate + 5-Amino-1-(5-Phospho-D-ribosyl)imidazole-4-carboxamide <=> 5-Formamido-1-(5-phospho-D-ribosyl)imidazole-4-carboxamide + 5,6,7,8-Tetrahydrofolate | cytosol | 2.1.2.3 | 1169346.3.1417_12.peg | -
IMP Cyclohydrolase | H2O + IMP <=> 5-Formamido-1-(5-phospho-D-ribosyl)imidazole-4-carboxamide | cytosol | 2.1.2.3, 3.5.4.10 | 1169346.3.1417_12.peg | -
Glutamine Phosphoribosyldiphosphate Amidotransferase | L-glutamine + H2O + 5-Phospho-alpha-D-ribose 1-diphosphate => L-glutamate + Diphosphate + 5-Phospho-beta-D-ribosylamine | cytosol | 2.4.2.14 | 1169346.3.3240.peg | -
phosphoribosylglycinamide synthetase | ATP + Glycine + 5-Phospho-beta-D-ribosylamine => ADP + N1-(5-Phospho-D-ribosyl)glycinamide + H+ + phosphate | cytosol | 6.3.4.13 | 1169346.3.1416.peg | -
phosphoribosylglycinamide formyltransferase, irreversible | 10-Formyltetrahydrofolate + N1-(5-Phospho-D-ribosyl)glycinamide => N2-Formyl-N1-(5-phospho-D-ribosyl)glycinamide + H+ + 5,6,7,8-Tetrahydrofolate | cytosol | 2.1.2.2 | 1169346.3.3407_3.peg | -
Phosphoribosylformylglycinamidine Synthase | ATP + N2-Formyl-N1-(5-phospho-D-ribosyl)glycinamide + L-glutamine + H2O => ADP + 2-(Formamido)-N1-(5-phospho-D-ribosyl)acetamidine + L-glutamate + H+ + phosphate | cytosol | 6.3.5.3 | 1169346.3.3466_5_6.peg or 1169346.3.3466_5_6.peg | -
phosphoribosylaminoimidazole synthase | ATP + 2-(Formamido)-N1-(5-phospho-D-ribosyl)acetamidine => ADP + 5-amino-1-(5-phospho-D-ribosyl)imidazole + 2 H+ + phosphate | cytosol | 6.3.3.1 | 1169346.3.3406_8.peg | -
Phosphoribosylaminoimidazole carboxylase | 5-amino-1-(5-phospho-D-ribosyl)imidazole + ATP + Bicarbonate => 5-amino-1-(5-phospho-D-ribosyl)imidazole-4-carboxylate + ADP + H+ + phosphate | cytosol | 4.1.1.21 | 1169346.3.567_15.peg or 1169346.3.568_22.peg | -
phosphoribosylaminoimidazolesuccinocarboxamide synthase | 5-amino-1-(5-phospho-D-ribosyl)imidazole-4-carboxylate + L-aspartate + ATP => (S)-2-[5-Amino-1-(5-phospho-D-ribosyl)imidazole-4-carboxamido]succinate + ADP + H+ + phosphate | cytosol | 6.3.2.6 | 1169346.3.3395_10.peg | -
GAR transformylase-T | ATP + Formate + N1-(5-Phospho-D-ribosyl)glycinamide => ADP + N2-Formyl-N1-(5-phospho-D-ribosyl)glycinamide + H+ + phosphate | cytosol | 2.1.2.- | WP_000173466.1 or WEM_RS11465 | -
Insosine Kinase | ATP + Inosine => ADP + H+ + IMP | cytosol | 2.7.1.73 | WEM_RS21430 | -

Genes: WP_000423737.1, WEM_RS18255, 1169346.3.1417_12.peg, 1169346.3.567_15.peg, 1169346.3.568_22.peg, 1169346.3.3407_3.peg, WP_000173466.1, WEM_RS11465, 1169346.3.3240.peg, WEM_RS21430, 1169346.3.1416.peg, 1169346.3.3406_8.peg, 1169346.3.3395_10.peg, 1169346.3.3466_5_6.peg